Lysine metabolism in Escherichia coli DEC1A
Subsystem of AGORA2 Escherichia coli DEC1A, a genome-scale metabolic model of Escherichia coli DEC1A, version 2.01. It holds 21 reactions and 26 genes.

1. Lysine biosynthesis AAA pathway 2/AcetylCoA to Lysine (ACCOALYS2)
   N2-Acetyl-L-aminoadipyl-delta-phosphate + NADPH → N2-Acetyl-L-aminoadipate semialdehyde + NADP+ + phosphate  (cytosol)
   Genes: WP_000799949.1 or BE46_RS05910 or WP_001289165.1

2. N2-(D-1-carboxylethyl)-L-lysine:NADP+ oxidoreductase (L-lysine-forming) (CELYSOR)
   H2O + Lysopine + NADP+ ⇌ H+ + L-lysine + NADPH + Pyruvate  (cytosol)
   Genes: WP_001339242.1 or BE46_RS20985

3. Lysine 2,3-aminomutase (EC 5.4.3.2) (LYSAM)
   L-lysine ⇌ (3S)-3,6-Diaminohexanoate  (cytosol)
   Genes: BE46_RS02080

4. lysine decarboxylase (LYSDC), EC 4.1.1.18
   H+ + L-lysine → 1,5-Diaminopentane + CO2  (cytosol)
   Genes: (WP_000978629.1 or WP_001295380.1) or BE46_RS01175 or BE46_RS21810

5. Cadaverine aminotranferase (DAPAT)
   1,5-Diaminopentane + 2-Oxoglutarate → L-glutamate + H2O + H+ + Piperideine  (cytosol)

6. 5-aminopentanoate:2-oxoglutarate aminotransferase (APTNAT), EC 2.6.1.48
   5-Aminopentanoate + 2-Oxoglutarate ⇌ L-glutamate + 5-Oxopentanoate  (cytosol)

7. succinyldiaminopimelate transaminase (SDPTA), EC 2.6.1.17
   2-Oxoglutarate + N-Succinyl-LL-2,6-diaminoheptanedioate ⇌ L-glutamate + N-Succinyl-2-L-amino-6-oxoheptanedioate  (cytosol)
   Genes: 868133.3.3800_8.peg

8. glutarate-semialdehyde:NAD+ oxidoreductase (OXPTNDH), EC 1.2.1.20
   H2O + NAD+ + 5-Oxopentanoate ⇌ Glutarate + 2 H+ + NADH  (cytosol)

9. glutaryl-CoA synthetase (GLCOAS), EC 6.2.1.6
   ATP + CoA + Glutarate → ADP + glutaryl-CoA(5-) + phosphate  (cytosol)

10. Piperideine dehydrogenase (PPRDNDH), EC 1.5.1
   2 H2O + NAD+ + Piperideine → 5-Aminopentanoate + H+ + NADH  (cytosol)

11. Lysine racemase (LYSR)
   L-lysine ⇌ D-lysine  (cytosol)
   Genes: BE46_RS11145 or BE46_RS03520

12. D-2,6-Diaminohexanoic acid 5,6-aminomutase (DAHAM)
   D-lysine ⇌ 2,5-Diaminohexanoate  (cytosol)
   Genes: WP_000045295.1

13. 4-hydroxy-tetrahydrodipicolinate synthase (4HTHDS)
   L-Aspartate 4-semialdehyde + Pyruvate ⇌ 4-hydroxy-tetrahydrodipicolinate + H2O + H+  (cytosol)
   Genes: 868133.3.202.peg or 868133.3.2857.peg or 868133.3.800.peg

14. 4-hydroxy-tetrahydrodipicolinate reductase (4HTHDR)
   4-hydroxy-tetrahydrodipicolinate + H+ + NADH ⇌ H2O + NAD+ + 2,3,4,5-Tetrahydrodipicolinate  (cytosol)
   Genes: 868133.3.163.peg

15. tetrahydrodipicolinate succinylase (THDPS), EC 2.3.1.117
   H2O + Succinyl-CoA + 2,3,4,5-Tetrahydrodipicolinate → CoA + N-Succinyl-2-L-amino-6-oxoheptanedioate  (cytosol)
   Genes: 868133.3.315.peg

16. N-acetyl-L,L-diaminopimelate deacetylase (DAPDA), EC 3.5.1.47
   H2O + N6-Acetyl-LL-2,6-diaminoheptanedioate ⇌ LL-2,6-Diaminoheptanedioate + Acetate  (cytosol)
   Genes: 868133.3.4332_17.peg

17. diaminopimelate epimerase (DAPE), EC 5.1.1.7
   LL-2,6-Diaminoheptanedioate ⇌ meso-2,6-Diaminoheptanedioate  (cytosol)
   Genes: BE46_RS03770 or WP_001160653.1

18. diaminopimelate decarboxylase (DAPDC), EC 4.1.1.20
   meso-2,6-Diaminoheptanedioate + H+ → CO2 + L-lysine  (cytosol)
   Genes: 868133.3.2547_21.peg or 868133.3.4347_22.peg

19. HMR 6975 (HMR_6975), EC 2.1.1.43
   S-Adenosyl-L-methionine + Peptidyl-L-lysine → Protein N6-Methyl-L-Lysine + S-Adenosyl-L-homocysteine  (cytosol)
   Genes: BE46_RS0125020

20. S-Adenosyl-L-Methionine:Cytochrome-C-L-Lysine N6-Methyltransferase (HMR_6976), EC 2.1.1.43
   Protein N6-Methyl-L-Lysine + S-Adenosyl-L-methionine → Protein N6,N6-dimethyl-L-lysine + S-Adenosyl-L-homocysteine  (cytosol)
   Genes: BE46_RS0125020

21. succinyl-diaminopimelate desuccinylase (SDPDS), EC 3.5.1.18
   H2O + N-Succinyl-LL-2,6-diaminoheptanedioate → LL-2,6-Diaminoheptanedioate + Succinate  (cytosol)
   Genes: 868133.3.2850.peg

Genes: 868133.3.163.peg, 868133.3.202.peg, 868133.3.2857.peg, 868133.3.800.peg, WP_000799949.1, BE46_RS05910, WP_001289165.1, WP_001339242.1, BE46_RS20985, WP_000045295.1, 868133.3.4332_17.peg, 868133.3.2547_21.peg, 868133.3.4347_22.peg, BE46_RS03770, WP_001160653.1, BE46_RS0125020, BE46_RS02080, WP_000978629.1, WP_001295380.1, BE46_RS01175, BE46_RS21810, BE46_RS11145, BE46_RS03520, 868133.3.2850.peg, 868133.3.3800_8.peg, 868133.3.315.peg